fatty acid beta-oxidation I in an organism or community that the file does not name
Subsystem of filtered-Reactions.tbl (DriesClose/Validation-PaRMMoSaHN), a genome-scale metabolic model of an organism or community that the file does not name. It holds 19 reactions and 1 gene.

- CoA + 3-Oxoadipyl-CoA => Acetyl-CoA + Succinyl-CoA in the cytosol. Succinyl-CoA:acetyl-CoA C-acyltransferase (EC 2.3.1.9, 2.3.1.16), encoded by OCPOBL_18985. KEGG R00829; MetaNetX MNXR94967.
- Acetyl-CoA + Propionyl-CoA <=> CoA + 2-Methylacetoacetyl-CoA in the cytosol. acetyl-CoA:propanoyl-CoA 2-C-acetyltransferase (EC 2.3.1.9, 2.3.1.16), encoded by OCPOBL_18985. KEGG R00927; MetaNetX MNXR95195.
- Acetyl-CoA + Butyryl-CoA <=> CoA + 3-Oxohexanoyl-CoA in the cytosol. butanoyl-CoA:acetyl-CoA C-butanoyltransferase (EC 2.3.1.9, 2.3.1.16), encoded by OCPOBL_18985. KEGG R01177; MetaNetX MNXR95196.
- Acetyl-CoA + Octanoyl-CoA <=> CoA + 3-Oxodecanoyl-CoA in the cytosol. Octanoyl-CoA:acetyl-CoA C-acyltransferase (EC 2.3.1.9, 2.3.1.16), encoded by OCPOBL_18985. KEGG R03778; MetaNetX MNXR95198.
- Acetyl-CoA + Myristoyl-CoA <=> CoA + 3-Oxopalmitoyl-CoA in the cytosol. myristoyl-CoA:acetylCoA C-myristoyltransferase (EC 2.3.1.9, 2.3.1.16), encoded by OCPOBL_18985. KEGG R03991; MetaNetX MNXR95203.
- Acetyl-CoA + Decanoyl-CoA <=> CoA + 3-Oxododecanoyl-CoA in the cytosol. Decanoyl-CoA:acetyl-CoA C-acyltransferase (EC 2.3.1.9, 2.3.1.16), encoded by OCPOBL_18985. KEGG R04742; MetaNetX MNXR95200.
- Acetyl-CoA + Hexanoyl-CoA <=> CoA + 3-Oxooctanoyl-CoA in the cytosol. Hexanoyl-CoA:acetyl-CoA C-acyltransferase (EC 2.3.1.9, 2.3.1.16), encoded by OCPOBL_18985. KEGG R04747; MetaNetX MNXR109092.
- CoA + Benzoyl acetyl-CoA <=> H+ + Acetyl-CoA + Benzoyl-CoA in the cytosol. rxn03796 (EC 2.3.1.9, 2.3.1.16), encoded by OCPOBL_18985. KEGG R05506; MetaNetX MNXR109642.
- Acetyl-CoA + Acyl-CoA <=> CoA + 3-Oxoacyl-CoA in the cytosol. Acyl-CoA:acetyl-CoA C-acyltransferase (EC 2.3.1.9, 2.3.1.16), encoded by OCPOBL_18985. KEGG R00391; MetaNetX MNXR100928.
- Acetyl-CoA + Lauroyl-CoA <=> CoA + 3-Oxotetradecanoyl-CoA in the cytosol. Lauroyl-CoA:acetyl-CoA C-acyltransferase (EC 2.3.1.9, 2.3.1.16), encoded by OCPOBL_18985. KEGG R03858; MetaNetX MNXR95201.
- Acetyl-CoA + OPC6-CoA <=> CoA + 3-Oxo-OPC8-CoA in the cytosol. rxn07681 (EC 2.3.1.9, 2.3.1.16), encoded by OCPOBL_18985. KEGG R07891; MetaNetX MNXR111474.
- Acetyl-CoA + OPC4-CoA <=> CoA + 3-Oxo-OPC6-CoA in the cytosol. rxn07685 (EC 2.3.1.9, 2.3.1.16), encoded by OCPOBL_18985. KEGG R07895; MetaNetX MNXR111478.
- Acetyl-CoA + (+)-7-Isojasmonic acid CoA <=> CoA + 3-Oxo-OPC4-CoA in the cytosol. rxn07689 (EC 2.3.1.9, 2.3.1.16), encoded by OCPOBL_18985. KEGG R07899; MetaNetX MNXR111482.
- Acetyl-CoA + (4Z,7Z,10Z,13Z,16Z,19Z)-Docosahexaenoyl-CoA <=> CoA + (6Z,9Z,12Z,15Z,18Z,21Z)-3-Oxotetracosahexa-6,9,12,15,18,21-enoyl-CoA in the cytosol. rxn07727 (EC 2.3.1.9, 2.3.1.16), encoded by OCPOBL_18985. KEGG R07937; MetaNetX MNXR111520.
- Acetyl-CoA + (4Z,7Z,10Z,13Z,16Z)-Docosapentaenoyl-CoA <=> CoA + (6Z,9Z,12Z,15Z,18Z)-3-Oxotetracosapenta-6,9,12,15,18-enoyl-CoA in the cytosol. rxn07743 (EC 2.3.1.9, 2.3.1.16), encoded by OCPOBL_18985. KEGG R07953; MetaNetX MNXR111536.
- CoA + 7-Methyl-3-oxo-6-octenoyl-CoA <=> Acetyl-CoA + 5-Methylhex-4-enoyl-CoA in the cytosol. 7-methyl-3-oxo-6-octenoyl-CoA:acetyl-CoA C-acyltransferase (EC 2.3.1.9, 2.3.1.16), encoded by OCPOBL_18985. KEGG R08091; MetaNetX MNXR111670.
- CoA + 5-Methyl-3-oxo-4-hexenoyl-CoA <=> H+ + Acetyl-CoA + Dimethylacryloyl-CoA in the cytosol. 3-methylcrotonyl-CoA:acetyl-CoA C-acyltransferase (EC 2.3.1.9, 2.3.1.16), encoded by OCPOBL_18985. KEGG R08095; MetaNetX MNXR111674.
- CoA + 3alpha,7alpha-Dihydroxy-5beta-24-oxocholestanoyl-CoA => Propionyl-CoA + Chenodeoxyglycocholoyl-CoA in the cytosol. acetyl-CoA C-acyltransferase, putative / 3-ketoacyl-CoA thiolase, putative (EC 2.3.1.9, 2.3.1.16), encoded by OCPOBL_18985.
- CoA + 3-Oxostearoyl-CoA => H+ + Acetyl-CoA + Palmitoyl-CoA in the cytosol. 3-ketoacyl-CoA thiolase (EC 2.3.1.9, 2.3.1.16), encoded by OCPOBL_18985.